Organism: Drosophila melanogaster
Category: Metabolic

Description
A triglyceride (TG, triacylglycerol, TAG, or triacylglyceride) is an ester derived from glycerol and three fatty acids. Triglycerides are the main constituents of body fat in humans and other animals, as well as vegetable fat (Wikipedia). De novo biosynthesis of triglycerides is also known as the phosphatidic acid pathway. All membrane-localized enzymes are coloured dark green in the image. First, dihydroxyacetone phosphate (or glycerone phosphate) from glycolysis is used by the cytoplasmic enzyme glycerol-3-phosphate dehydrogenase [NAD(+)] to synthesize sn-glycerol 3-phosphate. Second, the mitochondrial outer membrane enzyme glycerol-3-phosphate acyltransferase esterifies an acyl-group to the sn-1 position of sn-glycerol 3-phosphate to form 1-acyl-sn-glycerol 3-phosphate (lysophosphatidic acid or LPA). The next three steps are localized to the endoplasmic reticulum membrane. The enzyme 1-acyl-sn-glycerol-3-phosphate acyltransferase converts LPA into phosphatidic acid (1,2-diacyl-sn-glycerol 3-phosphate) by esterifying an acyl-group to the sn-2 position of the glycerol backbone. Next, phosphatidate phosphatase catalyzes the conversion of phosphatidic acid into diacylglycerol. Last, the enzyme diacylglycerol O-acyltransferase synthesizes triacylglycerol from diacylglycerol and a fatty acyl-CoA.

Steps
1. NADH + Dihydroxyacetone phosphate + Hydrogen Ion => NAD + Glycerol 3-phosphate; catalyst: Glycerol-3-phosphate dehydrogenase [NAD(+)], cytoplasmic (Gpdh)
2. Palmitoleyl-CoA + Glycerol 3-phosphate => Coenzyme A + LPA(16:1(9Z)/0:0); catalyst: BcDNA.GH07066 (mino)
3. Transport: LPA(16:1(9Z)/0:0) [Mitochondrial Outer Membrane] => LPA(16:1(9Z)/0:0) [Endoplasmic Reticulum Membrane]
4. LPA(16:1(9Z)/0:0) + cis-Vaccenoyl-CoA => Coenzyme A + PA(16:1(9Z)/18:1(11Z)); catalyst: 1-acyl-sn-glycerol-3-phosphate acyltransferase (Agpat1)
5. PA(16:1(9Z)/18:1(11Z)) + Water => DG(16:1(9Z)/18:1(11Z)/0:0) + Phosphate; catalyst: Phosphatidate phosphatase (wun)
6. DG(16:1(9Z)/18:1(11Z)/0:0) + Stearidonoyl-CoA => Coenzyme A + TG(16:1(9Z)/18:1(11Z)/18:4(6Z,9Z,12Z,15Z)); catalyst: O-acyltransferase (CG8112)

Linked pathways
Glycolysis via Dihydroxyacetone phosphate

Proteins
Putative phosphatidate phosphatase (wun, Q9V576); BcDNA.GH07066 (mino, Q9Y137); O-acyltransferase (CG8112, Q8MYW9); 1-acyl-sn-glycerol-3-phosphate acyltransferase (Agpat1, Q9VYJ4); Glycerol-3-phosphate dehydrogenase [NAD(+)], cytoplasmic (Gpdh, Q9VML0)

Metabolites
Coenzyme A; DG(16:1(9Z)/18:1(11Z)/0:0); Dihydroxyacetone phosphate; Glycerol 3-phosphate; Hydrogen Ion; LPA(16:1(9Z)/0:0); NAD; NADH; PA(16:1(9Z)/18:1(11Z)); Palmitoleyl-CoA; Phosphate; Stearidonoyl-CoA; TG(16:1(9Z)/18:1(11Z)/18:4(6Z,9Z,12Z,15Z)); Water; cis-Vaccenoyl-CoA

Pathway: De Novo Triacylglycerol Biosynthesis TG(16:1(9Z)/18:1(11Z)/18:4(6Z,9Z,12Z,15Z)) (SMP0096023, PW097046)